Ubiquinone and other terpenoid-quinone biosynthesis - Ochrobactrum sp. EEELCW01
KEGG pathway ocl00130
Organism: Ochrobactrum sp. EEELCW01 (Prokaryotes > Bacteria > Alphaproteobacteria > Ochrobactrum)
Projected from a reference pathway through KEGG orthologs, so not all of it need apply to this organism.
Only part of this genome's gene assignments is listed here.
Class: Metabolism > Metabolism of cofactors and vitamins

Ubiquinone (UQ), also called coenzyme Q, and plastoquinone (PQ) are electron carriers in oxidative phosphorylation and photosynthesis, respectively. The quinoid nucleus of ubiquinone is derived from the shikimate pathway; 4-hydroxybenzoate is directly formed from chorismate in bacteria, while it can be formed from either chorismate or tyrosine in yeast. The following biosynthesis of terpenoid moiety involves reactions of prenylation, decarboxylation, and three hydroxylations alternating with three methylations. The order of these reactions are somewhat different between bacteria and yeast. Phylloquinone (vitamin K1), menaquinone (vitamin K2), and tocopherol (vitamin E) are fat-soluble vitamins. Phylloquinone is a compound present in all photosynthetic plants serving as a cofactor for photosystem I-mediated electron transport. Menaquinone is an obligatory component of the electron-transfer pathway in bacteria.

Reactions:
* (1R,6R)-6-Hydroxy-2-succinylcyclohexa-2,4-diene-1-carboxylate => 2-Succinylbenzoate. 2-Succinylbenzoate + H2O <=> (1R,6R)-6-Hydroxy-2-succinylcyclohexa-2,4-diene-1-carboxylate (R04031, EC 4.2.1.113). Catalysed by o-succinylbenzoate synthase: menC (GTN27_13125).
* 2-Methoxy-6-all-trans-polyprenyl-1,4-benzoquinol => 5-Methoxy-2-methyl-3-(all-trans-polyprenyl)benzene-1,4-diol. S-Adenosyl-L-methionine + 2-Methoxy-6-all-trans-polyprenyl-1,4-benzoquinol <=> S-Adenosyl-L-homocysteine + 5-Methoxy-2-methyl-3-(all-trans-polyprenyl)benzene-1,4-diol (R09737, EC 2.1.1.201). Catalysed by demethylmenaquinone methyltransferase / 2-methoxy-6-polyprenyl-1,4-benzoquinol methylase: ubiE (GTN27_09770).
* Demethylmenaquinol => Menaquinol. Demethylmenaquinol + S-Adenosyl-L-methionine <=> Menaquinol + S-Adenosyl-L-homocysteine (R09736, EC 2.1.1.163). Catalysed by demethylmenaquinone methyltransferase / 2-methoxy-6-polyprenyl-1,4-benzoquinol methylase: ubiE.
* 4-Hydroxy-3-polyprenylbenzoate => 2-Polyprenylphenol. 2-Polyprenylphenol + CO2 <=> 4-Hydroxy-3-polyprenylbenzoate (R04985, EC 4.1.1.98). Catalysed by 4-hydroxy-3-polyprenylbenzoate decarboxylase: GTN27_19150; flavin prenyltransferase: GTN27_19145, GTN27_21615.
* 2-Polyprenyl-6-hydroxyphenol => 2-Polyprenyl-6-methoxyphenol. 2-Polyprenyl-6-hydroxyphenol + S-Adenosyl-L-methionine <=> 2-Polyprenyl-6-methoxyphenol + S-Adenosyl-L-homocysteine (R08769, EC 2.1.1.222). Catalysed by 2-polyprenyl-6-hydroxyphenyl methylase / 3-demethylubiquinone-9 3-methyltransferase: ubiG (GTN27_11150).
* 3-Demethylubiquinol => Ubiquinol. S-Adenosyl-L-methionine + 3-Demethylubiquinol <=> S-Adenosyl-L-homocysteine + Ubiquinol (R12657, EC 2.1.1.64). Catalysed by 2-polyprenyl-6-hydroxyphenyl methylase / 3-demethylubiquinone-9 3-methyltransferase: ubiG.
* 2-Polyprenyl-6-methoxy-1,4-benzoquinone + S-Adenosyl-L-methionine <=> 2-Polyprenyl-3-methyl-6-methoxy-1,4-benzoquinone + S-Adenosyl-L-homocysteine (R08774). Catalysed by demethylmenaquinone methyltransferase / 2-methoxy-6-polyprenyl-1,4-benzoquinol methylase: ubiE.
